AGORA2 Salmonella enterica subsp enterica serovar Typhimurium str T000240: Inositol phosphate metabolism
Organism: Salmonella enterica subsp enterica serovar Typhimurium str T000240
17 reactions and 22 genes.

reaction | equation | compartment | EC | gene rule | PMID
1-Phosphatidyl-1D-Myo-Inositol-3, 4-Bisphosphate 4-Phosphohydrolase | H2O + 1-phosphatidyl-1D-myo-inositol 3,4-bisphosphate(5-) => 1-phosphatidyl-1D-myo-inositol 3-phosphate(3-) + phosphate | cytosol | 3.1.3.66 | AX02_RS02730 | -
Phosphatidylinositol-3, 4, 5-Trisphosphate 3-Phosphatase | H2O + 1-phosphatidyl-1D-myo-inositol 3,4-bisphosphate(5-) => 1-phosphatidyl-1D-myo-inositol 4-phosphate(3-) + phosphate | cytosol | 3.1.3.67 | WP_000106848.1 | -
ATP:1-phosphatidyl-1D-myo-inositol-4-phosphate 5-phosphotransferase | ATP + 1-phosphatidyl-1D-myo-inositol 4-phosphate(3-) <=> ADP + H+ + phosphatidylinositol 4,5-bisphosphate | cytosol | - | WP_000983569.1 or WP_000818621.1 | -
Phosphatidylinositol-3,4,5-trisphosphate 3-phosphohydrolase | H2O + 1-phosphatidyl-1D-myo-inositol 3,4,5-trisphosphate(7-) <=> phosphatidylinositol 4,5-bisphosphate + phosphate | cytosol | - | WP_000948794.1 | -
Inositol-1, 3-Bisphosphate 3-Phosphatase | H2O + 1D-myo-Inositol 1,3-bisphosphate => 1D-myo-inositol 1-phosphate(2-) + phosphate | cytosol | 3.1.3.64 | WP_000106848.1 | -
Myo-Inositol 1-Phosphatase | H2O + 1D-myo-inositol 1-phosphate(2-) => myo-inositol + phosphate | cytosol | 3.1.3.25 | AX02_RS17595 | -
inositol 2 dehydrogenase | myo-inositol + NAD+ => 2-Inosose + H+ + NADH | cytosol | 1.1.1.18 | WP_000736098.1 or WP_000172704.1 | -
2-Inosose dehydratase | 2-Inosose => D-2,3-Diketo 4-deoxy-epi-inositol + H2O | cytosol | 4.2.1.44 | AX02_RS02845 | -
D-2,3-Diketo 4-deoxy-epi-inositol dehydratase | D-2,3-Diketo 4-deoxy-epi-inositol + H2O => 2-deoxy-5-keto-D-gluconic acid + H+ | cytosol | 3.7.1 | AX02_RS02875 | -
5-deoxy-glucuronate isomerase (EC 5.3.1.-) | 5-Deoxy glucuronic acid <=> 2-deoxy-5-keto-D-gluconic acid | cytosol | 5.3.1.30 | WP_000002010.1 or AX02_RS02825 | -
2-Deoxy-5-Keto-D-gluconate kinase | ATP + 2-deoxy-5-keto-D-gluconic acid => ADP + 6-phosphonato-5-dehydro-2-deoxy-D-gluconate(3-) + H+ | cytosol | 2.7.1.92 | AX02_RS02870 and (WP_000002010.1 or AX02_RS02825) | -
D-2,3-Dikety 4-deoxy-epi-inisitol dehydratase | D-2,3-Diketo 4-deoxy-epi-inositol + H2O => 5-Deoxy glucuronic acid + H+ | cytosol | 3.7.1.22 | AX02_RS02875 or (WP_001098914.1 or AX02_RS14825) | -
Inositol-1, 4, 5-Trisphosphate 3-Kinase | ATP + 1D-myo-inositol 1,4,5-trisphosphate(6-) => ADP + H+ + 1D-myo-inositol 1,3,4,5-tetrakisphosphate(8-) | cytosol | - | AX02_RS08815 or WP_000561681.1 | -
Inositol-3, 4-Bisphosphate 4-Phosphatase | H2O + 1D-myo-Inositol 3,4-bisphosphate => 1D-myo-inositol 3-phosphate(2-) + phosphate | cytosol | 3.1.3.66 | AX02_RS02730 | -
Myo-Inositol 3-Phosphatase | H2O + 1D-myo-inositol 3-phosphate(2-) => myo-inositol + phosphate | cytosol | 3.1.3.25 | AX02_RS17595 | -
Myo-Inositol 4-Phosphatase | H2O + 1D-myo-inositol 4-phosphate(2-) => myo-inositol + phosphate | cytosol | 3.1.3.25 | AX02_RS17595 | -
myo-Inositol-hexakisphosphate 6-phosphohydrolase | H2O + myo-inositol hexakisphosphate(12-) <=> myo-inositol 1,3,4,5,6-pentakisphosphate(10-) + phosphate | cytosol | - | AX02_RS03655 or AX02_RS15715 or WP_001132983.1 or AX02_RS03650 or WP_000022915.1 | -

Genes: AX02_RS02845, WP_000002010.1, AX02_RS02825, AX02_RS02870, AX02_RS02875, WP_001098914.1, AX02_RS14825, AX02_RS02730, WP_000106848.1, WP_000736098.1, WP_000172704.1, AX02_RS08815, WP_000561681.1, AX02_RS17595, AX02_RS03655, AX02_RS15715, WP_001132983.1, AX02_RS03650, WP_000022915.1, WP_000948794.1, WP_000983569.1, WP_000818621.1